Plant polysaccharide degradation in Escherichia coli DEC14A
Subsystem of AGORA2 Escherichia coli DEC14A, a genome-scale metabolic model of Escherichia coli DEC14A, version 2.01. It holds 6 reactions and 8 genes.

1. UDP-apiose:apigenin 7-O-beta-D-glucoside 2-O-beta-D-apiofuranosyltransferase (ABGAFT)
   Apigenin 7-O-beta-D-glucoside + UDP-apiose <-> Apigenin 7-O-[beta-D-apiosyl-(1->2)-beta-D-glucoside] + H+ + UDP  (cytosol)
   Genes: BE34_RS20125

2. ATP:L-arabinose 1-phosphotransferase (ARABPT)
   L-arabinose + ATP <-> ADP + beta-L-Arabinose 1-phosphate  (cytosol)
   Genes: WP_000144056.1 or BE34_RS03770

3. a-galactosidase (melibiose) (GALS3), EC 3.2.1.22
   H2O + Melibiose -> D-Galactose + D-glucose  (cytosol)
   Genes: BE34_RS01840

4. a-galactosidase (stachyose) (STYSGH), EC 3.2.1.22
   H2O + Stachyose <-> D-Galactose + Raffinose  (cytosol)
   Genes: BE34_RS01840

5. Raffinose galactohydrolase (RAFGH), EC 3.2.1.22
   H2O + Raffinose -> D-Galactose + Sucrose  (cytosol)
   Genes: BE34_RS01840

6. sucrose hydrolyzing enzyme (SUCR), EC 3.2.1.26
   H2O + Sucrose -> D-Fructose + D-glucose  (cytosol)
   Genes: WP_000648996.1 or WP_000281539.1 or BE34_RS18710 or BE34_RS13115

Genes: BE34_RS20125, WP_000144056.1, BE34_RS03770, BE34_RS01840, WP_000648996.1, WP_000281539.1, BE34_RS18710, BE34_RS13115